# Naphthalene degradation - Burkholderia pseudomallei MSHR146
KEGG pathway bpsu00626
Organism: Burkholderia pseudomallei MSHR146 (Prokaryotes > Bacteria > Betaproteobacteria > Burkholderia)
Genes are placed on KEGG's reference pathway by orthology. The organism may not use every step.
Class: Metabolism > Xenobiotics biodegradation and metabolism

[Reactions]
1-Hydroxymethylnaphthalene => 1-Naphthaldehyde. 1-Hydroxymethylnaphthalene + NAD+ <=> 1-Naphthaldehyde + NADH + H+ (R06917, EC 1.1.1.1). Catalysed by S-(hydroxymethyl)glutathione dehydrogenase / alcohol dehydrogenase: BBN_2751; alcohol dehydrogenase, propanol-preferring: BBN_5384, BBN_5411; alcohol dehydrogenase: BBN_1626.
(2-Naphthyl)methanol => 2-Naphthaldehyde. (2-Naphthyl)methanol + NAD+ <=> 2-Naphthaldehyde + NADH + H+ (R06927, EC 1.1.1.1). Catalysed by S-(hydroxymethyl)glutathione dehydrogenase / alcohol dehydrogenase: BBN_2751; alcohol dehydrogenase, propanol-preferring: BBN_5384, BBN_5411; alcohol dehydrogenase: BBN_1626.
